Glycerophospholipid metabolism in an organism or community that the file does not name
Subsystem of lane122s000600_bin.1.s (franciscozorrilla/soil_auxo), a genome-scale metabolic model of an organism or community that the file does not name. It holds 134 reactions and 17 genes.
The model file names no subsystems; reactions are grouped by the subsystem or pathway that their identifiers have in BiGG, VMH, KEGG or MetaCyc, so a group may be only a fragment of its pathway.

- 2-Acyl-sn-glycero-3-phosphoethanolamine (n-C14:0) + ATP + Tetradecanoate (n-C14:0) -> AMP + Phosphatidylethanolamine (ditetradecanoyl, n-C14:0) + Diphosphate in the cytosol. 2-acyl-glycerophospho-ethanolamine acyltransferase (n-C14:0), encoded by NODE_1_length_662519_cov_5_597737_58.
- 2-Acyl-sn-glycero-3-phosphoethanolamine (n-C16:0) + ATP + Hexadecanoate (n-C16:0) -> AMP + Phosphatidylethanolamine (dihexadecanoyl, n-C16:0) + Diphosphate in the cytosol. 2-acyl-glycerophospho-ethanolamine acyltransferase (n-C16:0) (EC 2.3.1.40), encoded by NODE_1_length_662519_cov_5_597737_58.
- 2-Acyl-sn-glycero-3-phosphoethanolamine (n-C18:0) + ATP + Octadecanoate (n-C18:0) -> AMP + Phosphatidylethanolamine (dioctadecanoyl, n-C18:0) + Diphosphate in the cytosol. 2-acyl-glycerophospho-ethanolamine acyltransferase (n-C18:0) (EC 2.3.1.40), encoded by NODE_1_length_662519_cov_5_597737_58.
- 2-Acyl-sn-glycero-3-phosphoethanolamine (n-C18:1) + ATP + Octadecenoate (n-C18:1) -> AMP + Phosphatidylethanolamine (dioctadec-11-enoyl, n-C18:1) + Diphosphate in the cytosol. 2-acyl-glycerophospho-ethanolamine acyltransferase (n-C18:1), encoded by NODE_1_length_662519_cov_5_597737_58.
- 2-Acyl-sn-glycero-3-phosphoglycerol (n-C14:0) + ATP + Tetradecanoate (n-C14:0) -> AMP + Phosphatidylglycerol (ditetradecanoyl, n-C14:0) + Diphosphate in the cytosol. 2-acyl-glycerophospho-glycerol acyltransferase (n-C14:0), encoded by NODE_1_length_662519_cov_5_597737_58.
- 2-Acyl-sn-glycero-3-phosphoglycerol (n-C16:0) + ATP + Hexadecanoate (n-C16:0) -> AMP + Phosphatidylglycerol (dihexadecanoyl, n-C16:0) + Diphosphate in the cytosol. 2-acyl-glycerophospho-glycerol acyltransferase (n-C16:0), encoded by NODE_1_length_662519_cov_5_597737_58.
- 2 Phosphatidylglycerol (dihexadecanoyl, n-C16:0) <-> Cardiolipin (tetrahexadecanoyl, n-C16:0) + Glycerol in the cytosol. Cardiolipin synthase (n-C16:0), no gene assigned.
- CDP-1,2-dihexadecanoylglycerol + Phosphatidylglycerol (dihexadecanoyl, n-C16:0) <-> Cardiolipin (tetrahexadecanoyl, n-C16:0) + CMP + H+ in the cytosol. CLS, no gene assigned.
- 2-Acyl-sn-glycero-3-phosphoglycerol (n-C18:0) + ATP + Octadecanoate (n-C18:0) -> AMP + Phosphatidylglycerol (dioctadecanoyl, n-C18:0) + Diphosphate in the cytosol. 2-acyl-glycerophospho-glycerol acyltransferase (n-C18:0), encoded by NODE_1_length_662519_cov_5_597737_58.
- 2-Acyl-sn-glycero-3-phosphoglycerol (n-C18:1) + ATP + Octadecenoate (n-C18:1) -> AMP + Phosphatidylglycerol (dioctadec-11-enoyl, n-C18:1) + Diphosphate in the cytosol. 2-acyl-glycerophospho-glycerol acyltransferase (n-C18:1), encoded by NODE_1_length_662519_cov_5_597737_58.
- Dodecanoyl-ACP (n-C12:0ACP) + H+ + Phosphate -> Acyl carrier protein + Dodecanoly-phosphate (n-C12:0) in the cytosol. Acyl-(acyl carrier protein):phosphate acyltransferase (C12:0), encoded by NODE_1_length_662519_cov_5_597737_573 and NODE_1_length_662519_cov_5_597737_577.
- Dodecanoly-phosphate (n-C12:0) + Glycerol 3-phosphate -> 1-dodecanoyl-sn-glycerol 3-phosphate + H+ + Phosphate in the cytosol. Acyl-phosphate:glycerol-3-phosphate acyltransferase (C12:0), encoded by NODE_4_length_334280_cov_5_907137_123.
- 1-dodecanoyl-sn-glycerol 3-phosphate + Dodecanoyl-ACP (n-C12:0ACP) -> Acyl carrier protein + 1,2-didodecanoyl-sn-glycerol 3-phosphate in the cytosol. 1-tetradecanoyl-sn-glycerol 3-phosphate O-acyltransferase (n-C12:0) (EC 2.3.1.51), encoded by NODE_4_length_334280_cov_5_907137_146.
- CTP + H+ + 1,2-didodecanoyl-sn-glycerol 3-phosphate -> CDP-1,2-didodecanoylglycerol + Diphosphate in the cytosol. CDP-diacylglycerol synthetase (n-C12:0) (EC 2.7.7.41), encoded by NODE_14_length_69444_cov_6_043248_25.
- CDP-1,2-didodecanoylglycerol + Glycerol 3-phosphate -> CMP + H+ + Phosphatidylglycerophosphate (didodecanoyl, n-C12:0) in the cytosol. Phosphatidylglycerol synthase (n-C12:0) (EC 2.7.8.5), encoded by NODE_1_length_662519_cov_5_597737_305.
- H2O + Phosphatidylglycerophosphate (didodecanoyl, n-C12:0) -> Phosphatidylglycerol (didodecanoyl, n-C12:0) + Phosphate in the cytosol. Phosphatidylglycerol phosphate phosphatase (n-C14:0) (EC 3.1.3.27), encoded by NODE_3_length_419379_cov_5_791608_2.
- CDP-1,2-didodecanoylglycerol + L-Serine -> CMP + H+ + Phosphatidylserine (didodecanoyl, n-C12:0) in the cytosol. Phosphatidylserine syntase (n-C12:0) (EC 2.7.8.8), no gene assigned.
- H+ + Phosphatidylserine (didodecanoyl, n-C12:0) -> CO2 + Phosphatidylethanolamine (didodecanoyl, n-C12:0) in the cytosol. Phosphatidylserine decarboxylase (n-C12:0) (EC 4.1.1.65), encoded by NODE_2_length_619925_cov_5_787553_61.
- H2O + 1,2-didodecanoyl-sn-glycerol 3-phosphate -> 1,2-Diacyl-sn-glycerol (didodecanoyl, n-C12:0) + Phosphate in the cytosol. Phosphatidate phosphatase (n-C12:0), no gene assigned.
- 1,2-Diacyl-sn-glycerol (didodecanoyl, n-C12:0) + ATP -> ADP + H+ + 1,2-didodecanoyl-sn-glycerol 3-phosphate in the cytosol. Diacylglycerol kinase (n-C12:0), encoded by NODE_3_length_419379_cov_5_791608_254 or NODE_7_length_243165_cov_5_580210_142.
- H+ + Phosphate + Cis-tetradec-7-enoyl-[acyl-carrier protein] (n-C14:1) -> Acyl carrier protein + Tetradecanoyl-phosphate (n-C14:1) in the cytosol. Acyl-(acyl carrier protein):phosphate acyltransferase (C14:1), encoded by NODE_1_length_662519_cov_5_597737_573 and NODE_1_length_662519_cov_5_597737_577.
- Glycerol 3-phosphate + Tetradecanoyl-phosphate (n-C14:1) -> 1-tetradec-7-enoyl-sn-glycerol 3-phosphate + H+ + Phosphate in the cytosol. Acyl-phosphate:glycerol-3-phosphate acyltransferase (C14:1), encoded by NODE_4_length_334280_cov_5_907137_123.
- 1-tetradec-7-enoyl-sn-glycerol 3-phosphate + Cis-tetradec-7-enoyl-[acyl-carrier protein] (n-C14:1) -> Acyl carrier protein + 1,2-ditetradec-7-enoyl-sn-glycerol 3-phosphate in the cytosol. 1-tetradec-7-enoyl-sn-glycerol 3-phosphate O-acyltransferase (n-C14:1) (EC 2.3.1.51), encoded by NODE_4_length_334280_cov_5_907137_146.
- CTP + H+ + 1,2-ditetradec-7-enoyl-sn-glycerol 3-phosphate -> CDP-1,2-ditetradec-7-enoylglycerol + Diphosphate in the cytosol. CDP-diacylglycerol synthetase (n-C14:1) (EC 2.7.7.41), encoded by NODE_14_length_69444_cov_6_043248_25.
- CDP-1,2-ditetradec-7-enoylglycerol + Glycerol 3-phosphate -> CMP + H+ + Phosphatidylglycerophosphate (ditetradec-7-enoyl, n-C14:1) in the cytosol. Phosphatidylglycerol synthase (n-C14:1), encoded by NODE_1_length_662519_cov_5_597737_305.
- H2O + Phosphatidylglycerophosphate (ditetradec-7-enoyl, n-C14:1) -> Phosphatidylglycerol (ditetradec-7-enoyl, n-C14:1) + Phosphate in the cytosol. Phosphatidylglycerol phosphate phosphatase (n-C14:1), encoded by NODE_3_length_419379_cov_5_791608_2.
- CDP-1,2-ditetradec-7-enoylglycerol + L-Serine -> CMP + H+ + Phosphatidylserine (ditetradec-7-enoyl, n-C14:1) in the cytosol. Phosphatidylserine syntase (n-C14:1), no gene assigned.
- H+ + Phosphatidylserine (ditetradec-7-enoyl, n-C14:1) -> CO2 + Phosphatidylethanolamine (ditetradec-7-enoyl, n-C14:1) in the cytosol. Phosphatidylserine decarboxylase (n-C14:1), encoded by NODE_2_length_619925_cov_5_787553_61.
- H2O + 1,2-ditetradec-7-enoyl-sn-glycerol 3-phosphate -> 1,2-Diacyl-sn-glycerol (ditetradec-7-enoyl, n-C14:1) + Phosphate in the cytosol. Phosphatidate phosphatase (n-C14:1), no gene assigned.
- 1,2-Diacyl-sn-glycerol (ditetradec-7-enoyl, n-C14:1) + ATP -> ADP + H+ + 1,2-ditetradec-7-enoyl-sn-glycerol 3-phosphate in the cytosol. Diacylglycerol kinase (n-C14:1), encoded by NODE_7_length_243165_cov_5_580210_142.
- H+ + Cis-hexadec-9-enoyl-[acyl-carrier protein] (n-C16:1) + Phosphate -> Acyl carrier protein + Hexadecanoyl-phosphate (n-C16:1) in the cytosol. Acyl-(acyl carrier protein):phosphate acyltransferase (C16:1), encoded by NODE_1_length_662519_cov_5_597737_573 and NODE_1_length_662519_cov_5_597737_577.
- Glycerol 3-phosphate + Hexadecanoyl-phosphate (n-C16:1) -> 1-hexadec-9-enoyl-sn-glycerol 3-phosphate + H+ + Phosphate in the cytosol. Acyl-phosphate:glycerol-3-phosphate acyltransferase (C16:1), encoded by NODE_4_length_334280_cov_5_907137_123.
- 1-hexadec-9-enoyl-sn-glycerol 3-phosphate + Cis-hexadec-9-enoyl-[acyl-carrier protein] (n-C16:1) -> Acyl carrier protein + 1,2-dihexadec-9-enoyl-sn-glycerol 3-phosphate in the cytosol. 1-hexadec-7-enoyl-sn-glycerol 3-phosphate O-acyltransferase (n-C16:1) (EC 2.3.1.51), encoded by NODE_4_length_334280_cov_5_907137_146.
- CTP + H+ + 1,2-dihexadec-9-enoyl-sn-glycerol 3-phosphate -> CDP-1,2-dihexadec-9-enoylglycerol + Diphosphate in the cytosol. CDP-diacylglycerol synthetase (n-C16:1) (EC 2.7.7.41), encoded by NODE_14_length_69444_cov_6_043248_25.
- CDP-1,2-dihexadec-9-enoylglycerol + Glycerol 3-phosphate -> CMP + H+ + Phosphatidylglycerophosphate (dihexadec-9-enoyl, n-C16:1) in the cytosol. Phosphatidylglycerol synthase (n-C16:1) (EC 2.7.8.5), encoded by NODE_1_length_662519_cov_5_597737_305.
- H2O + Phosphatidylglycerophosphate (dihexadec-9-enoyl, n-C16:1) -> Phosphatidylglycerol (dihexadec-9-enoyl, n-C16:1) + Phosphate in the cytosol. Phosphatidylglycerol phosphate phosphatase (n-C16:1) (EC 3.1.3.27), encoded by NODE_3_length_419379_cov_5_791608_2.
- CDP-1,2-dihexadec-9-enoylglycerol + L-Serine -> CMP + H+ + Phosphatidylserine (dihexadec-9-enoyl, n-C16:1) in the cytosol. Phosphatidylserine syntase (n-C16:1) (EC 2.7.8.8), no gene assigned.
- H+ + Phosphatidylserine (dihexadec-9-enoyl, n-C16:1) -> CO2 + Phosphatidylethanolamine (dihexadec-9enoyl, n-C16:1) in the cytosol. Phosphatidylserine decarboxylase (n-C16:1) (EC 4.1.1.65), encoded by NODE_2_length_619925_cov_5_787553_61.
- H2O + 1,2-dihexadec-9-enoyl-sn-glycerol 3-phosphate -> 1,2-Diacyl-sn-glycerol (dihexadec-9-enoyl, n-C16:1) + Phosphate in the cytosol. Phosphatidate phosphatase (n-C16:1), no gene assigned.
- 1,2-Diacyl-sn-glycerol (dihexadec-9-enoyl, n-C16:1) + ATP -> ADP + H+ + 1,2-dihexadec-9-enoyl-sn-glycerol 3-phosphate in the cytosol. Diacylglycerol kinase (n-C16:1), encoded by NODE_3_length_419379_cov_5_791608_254 or NODE_7_length_243165_cov_5_580210_142.
- Acetol cytosol + H+ + NADH -> (R)-Propane-1,2-diol + NAD+ in the cytosol. Aldose reductase (acetol), no gene assigned.
- 1,2-Diacyl-sn-glycerol (ditetradecanoyl, n-C14:0) + ATP -> ADP + H+ + 1,2-ditetradecanoyl-sn-glycerol 3-phosphate in the cytosol. Diacylglycerol kinase (n-C14:0), encoded by NODE_3_length_419379_cov_5_791608_254 or NODE_7_length_243165_cov_5_580210_142.
- CTP + H+ + 1,2-ditetradecanoyl-sn-glycerol 3-phosphate -> CDP-1,2-ditetradecanoylglycerol + Diphosphate in the cytosol. CDP-diacylglycerol synthetase (n-C14:0) (EC 2.7.7.41), encoded by NODE_14_length_69444_cov_6_043248_25.
- CDP-1,2-ditetradecanoylglycerol + Glycerol 3-phosphate -> CMP + H+ + Phosphatidylglycerophosphate (ditetradecanoyl, n-C14:0) in the cytosol. Phosphatidylglycerol synthase (n-C14:0), encoded by NODE_1_length_662519_cov_5_597737_305.
- H2O + Phosphatidylglycerophosphate (ditetradecanoyl, n-C14:0) -> Phosphatidylglycerol (ditetradecanoyl, n-C14:0) + Phosphate in the cytosol. Phosphatidylglycerol phosphate phosphatase (n-C14:0), encoded by NODE_3_length_419379_cov_5_791608_2.
- 1,2-Diacyl-sn-glycerol (dihexadecanoyl, n-C16:0) + ATP -> ADP + H+ + 1,2-dihexadecanoyl-sn-glycerol 3-phosphate in the cytosol. Diacylglycerol kinase (n-C16:0) (EC 2.7.1.107), encoded by NODE_3_length_419379_cov_5_791608_254 or NODE_7_length_243165_cov_5_580210_142.
- CTP + H+ + 1,2-dihexadecanoyl-sn-glycerol 3-phosphate -> CDP-1,2-dihexadecanoylglycerol + Diphosphate in the cytosol. CDP-diacylglycerol synthetase (n-C16:0) (EC 2.7.7.41), encoded by NODE_14_length_69444_cov_6_043248_25.
- CDP-1,2-dihexadecanoylglycerol + Glycerol 3-phosphate -> CMP + H+ + Phosphatidylglycerophosphate (dihexadecanoyl, n-C16:0) in the cytosol. Phosphatidylglycerol synthase (n-C16:0) (EC 2.7.8.5), encoded by NODE_1_length_662519_cov_5_597737_305.
- H2O + Phosphatidylglycerophosphate (dihexadecanoyl, n-C16:0) -> Phosphatidylglycerol (dihexadecanoyl, n-C16:0) + Phosphate in the cytosol. Phosphatidylglycerol phosphate phosphatase (n-C16:0) (EC 3.1.3.27), encoded by NODE_3_length_419379_cov_5_791608_2.
- 1,2-Diacyl-sn-glycerol (dioctadecanoyl, n-C18:0) + ATP -> ADP + H+ + 1,2-dioctadecanoyl-sn-glycerol 3-phosphate in the cytosol. Diacylglycerol kinase (n-C18:0), encoded by NODE_3_length_419379_cov_5_791608_254 or NODE_7_length_243165_cov_5_580210_142.
- CTP + H+ + 1,2-dioctadecanoyl-sn-glycerol 3-phosphate -> CDP-1,2-dioctadecanoylglycerol + Diphosphate in the cytosol. CDP-diacylglycerol synthetase (n-C18:0) (EC 2.7.7.41), encoded by NODE_14_length_69444_cov_6_043248_25.
- CDP-1,2-dioctadecanoylglycerol + Glycerol 3-phosphate -> CMP + H+ + Phosphatidylglycerophosphate (dioctadecanoyl, n-C18:0) in the cytosol. Phosphatidylglycerol synthase (n-C18:0) (EC 2.7.8.5), encoded by NODE_1_length_662519_cov_5_597737_305.
- H2O + Phosphatidylglycerophosphate (dioctadecanoyl, n-C18:0) -> Phosphatidylglycerol (dioctadecanoyl, n-C18:0) + Phosphate in the cytosol. Phosphatidylglycerol phosphate phosphatase (n-C18:0) (EC 3.1.3.27), encoded by NODE_3_length_419379_cov_5_791608_2.
- 1,2-Diacyl-sn-glycerol (dioctadec-11-enoyl, n-C18:1) + ATP -> ADP + H+ + 1,2-dioctadec-11-enoyl-sn-glycerol 3-phosphate in the cytosol. Diacylglycerol kinase (n-C18:1), encoded by NODE_3_length_419379_cov_5_791608_254 or NODE_7_length_243165_cov_5_580210_142.
- CTP + H+ + 1,2-dioctadec-11-enoyl-sn-glycerol 3-phosphate -> CDP-1,2-dioctadec-11-enoylglycerol + Diphosphate in the cytosol. CDP-diacylglycerol synthetase (n-C18:1) (EC 2.7.7.41), encoded by NODE_14_length_69444_cov_6_043248_25.
- CDP-1,2-dioctadec-11-enoylglycerol + Glycerol 3-phosphate -> CMP + H+ + Phosphatidylglycerophosphate (dioctadec-11-enoyl, n-C18:1) in the cytosol. Phosphatidylglycerol synthase (n-C18:1) (EC 2.7.8.5), encoded by NODE_1_length_662519_cov_5_597737_305.
- H2O + Phosphatidylglycerophosphate (dioctadec-11-enoyl, n-C18:1) -> Phosphatidylglycerol (dioctadec-11-enoyl, n-C18:1) + Phosphate in the cytosol. Phosphatidylglycerol phosphate phosphatase (n-C18:1) (EC 3.1.3.27), encoded by NODE_3_length_419379_cov_5_791608_2.
- Sn-Glycero-3-phosphocholine + H2O -> Choline + Glycerol 3-phosphate + H+ in the cytosol. Glycerophosphodiester phosphodiesterase (Glycerophosphocholine) (EC 3.1.4.2, 3.1.4.46), encoded by NODE_2_length_619925_cov_5_787553_60.
- Dodecanoyl-ACP (n-C12:0ACP) + Glycerol 3-phosphate -> 1-dodecanoyl-sn-glycerol 3-phosphate + Acyl carrier protein in the cytosol. Glycerol-3-phosphate acyltransferase (C12:0) (EC 2.3.1.15), encoded by NODE_12_length_109609_cov_5_806029_67 or (NODE_12_length_109609_cov_5_806029_67 and NODE_1_length_662519_cov_5_597737_573).
- Glycerol 3-phosphate + Cis-tetradec-7-enoyl-[acyl-carrier protein] (n-C14:1) -> 1-tetradec-7-enoyl-sn-glycerol 3-phosphate + Acyl carrier protein in the cytosol. Glycerol-3-phosphate acyltransferase (C14:1) (EC 2.3.1.15), encoded by NODE_12_length_109609_cov_5_806029_67 or (NODE_12_length_109609_cov_5_806029_67 and NODE_1_length_662519_cov_5_597737_573).
- Glycerol 3-phosphate + Cis-hexadec-9-enoyl-[acyl-carrier protein] (n-C16:1) -> 1-hexadec-9-enoyl-sn-glycerol 3-phosphate + Acyl carrier protein in the cytosol. Glycerol-3-phosphate acyltransferase (C16:1) (EC 2.3.1.15), encoded by NODE_12_length_109609_cov_5_806029_67 or (NODE_12_length_109609_cov_5_806029_67 and NODE_1_length_662519_cov_5_597737_573).
- Glycerophosphoserine + H2O -> Glycerol 3-phosphate + H+ + L-Serine in the cytosol. Glycerophosphodiester phosphodiesterase (Glycerophosphoserine) (EC 3.1.4.46), no gene assigned.
- Sn-Glycero-3-phospho-1-inositol + H2O -> Glycerol 3-phosphate + H+ + Myo-Inositol in the cytosol. Glycerophosphodiester phosphodiesterase (Glycerophosphoinositol) (EC 3.1.4.44), no gene assigned.
- 2-dodecanoyl-sn-glycerol 3-phosphate + H2O -> Dodecanoate (n-C12:0) + Glycerol 3-phosphate + 2 H+ in the cytosol. Lysophospholipase L2 (2-acylglycerophosphotidate, n-C12:0) (EC 3.1.1.5), encoded by NODE_1_length_662519_cov_5_597737_584 or NODE_2_length_619925_cov_5_787553_42.
- 2-Acyl-sn-glycero-3-phosphoethanolamine (n-C12:0) + ATP + Dodecanoate (n-C12:0) -> AMP + Phosphatidylethanolamine (didodecanoyl, n-C12:0) + Diphosphate in the cytosol. 2-acyl-glycerophospho-ethanolamine acyltransferase (n-C12:0), encoded by NODE_1_length_662519_cov_5_597737_58.
- 2-Acyl-sn-glycero-3-phosphoglycerol (n-C12:0) + ATP + Dodecanoate (n-C12:0) -> AMP + Phosphatidylglycerol (didodecanoyl, n-C12:0) + Diphosphate in the cytosol. 2-acyl-glycerophospho-glycerol acyltransferase (n-C12:0), encoded by NODE_1_length_662519_cov_5_597737_58.
- 2-tetradec-7-enoyl-sn-glycerol 3-phosphate + H2O -> Glycerol 3-phosphate + 2 H+ + Tetradecenoate (n-C14:1) in the cytosol. Lysophospholipase L2 (2-acylglycerophosphotidate, n-C14:1) (EC 3.1.1.5), encoded by NODE_1_length_662519_cov_5_597737_584 or NODE_2_length_619925_cov_5_787553_42.
- 2-Acyl-sn-glycero-3-phosphoethanolamine (n-C14:1) + ATP + Tetradecenoate (n-C14:1) -> AMP + Phosphatidylethanolamine (ditetradec-7-enoyl, n-C14:1) + Diphosphate in the cytosol. 2-acyl-glycerophospho-ethanolamine acyltransferase (n-C14:1), encoded by NODE_1_length_662519_cov_5_597737_58.
- 2-Acyl-sn-glycero-3-phosphoglycerol (n-C14:1) + ATP + Tetradecenoate (n-C14:1) -> AMP + Phosphatidylglycerol (ditetradec-7-enoyl, n-C14:1) + Diphosphate in the cytosol. 2-acyl-glycerophospho-glycerol acyltransferase (n-C14:1), encoded by NODE_1_length_662519_cov_5_597737_58.
- 2-hexadec-9-enoyl-sn-glycerol 3-phosphate + H2O -> Glycerol 3-phosphate + 2 H+ + Hexadecenoate (n-C16:1) in the cytosol. Lysophospholipase L2 (2-acylglycerophosphotidate, n-C16:1), encoded by NODE_1_length_662519_cov_5_597737_584 or NODE_2_length_619925_cov_5_787553_42.
- 2-Acyl-sn-glycero-3-phosphoethanolamine (n-C16:1) + ATP + Hexadecenoate (n-C16:1) -> AMP + Phosphatidylethanolamine (dihexadec-9enoyl, n-C16:1) + Diphosphate in the cytosol. 2-acyl-glycerophospho-ethanolamine acyltransferase (n-C16:1), encoded by NODE_1_length_662519_cov_5_597737_58.
- 2-Acyl-sn-glycero-3-phosphoglycerol (n-C16:1) + ATP + Hexadecenoate (n-C16:1) -> AMP + Phosphatidylglycerol (dihexadec-9-enoyl, n-C16:1) + Diphosphate in the cytosol. 2-acyl-glycerophospho-glycerol acyltransferase (n-C16:1), encoded by NODE_1_length_662519_cov_5_597737_58.
- 2-Acyl-sn-glycero-3-phosphoethanolamine (n-C12:0) + H2O -> Dodecanoate (n-C12:0) + Sn-Glycero-3-phosphoethanolamine + H+ in the cytosol. Lysophospholipase L2 (2-acylglycerophosphoethanolamine, n-C12:0), encoded by NODE_1_length_662519_cov_5_597737_584 or NODE_2_length_619925_cov_5_787553_42.
- Sn-Glycero-3-phosphoethanolamine + H2O -> Ethanolamine + Glycerol 3-phosphate + H+ in the cytosol. Glycerophosphodiester phosphodiesterase (Glycerophosphoethanolamine) (EC 3.1.4.2, 3.1.4.46), encoded by NODE_2_length_619925_cov_5_787553_60.
- 2-Acyl-sn-glycero-3-phosphoethanolamine (n-C14:1) + H2O -> Sn-Glycero-3-phosphoethanolamine + H+ + Tetradecenoate (n-C14:1) in the cytosol. Lysophospholipase L2 (2-acylglycerophosphoethanolamine, n-C14:1), encoded by NODE_1_length_662519_cov_5_597737_584 or NODE_2_length_619925_cov_5_787553_42.
- 2-Acyl-sn-glycero-3-phosphoethanolamine (n-C16:1) + H2O -> Sn-Glycero-3-phosphoethanolamine + H+ + Hexadecenoate (n-C16:1) in the cytosol. Lysophospholipase L2 (2-acylglycerophosphoethanolamine, n-C16:1), encoded by NODE_1_length_662519_cov_5_597737_584 or NODE_2_length_619925_cov_5_787553_42.
- 2-Acyl-sn-glycero-3-phosphoglycerol (n-C12:0) + H2O -> Dodecanoate (n-C12:0) + Glycerophosphoglycerol + H+ in the cytosol. Lysophospholipase L2 (2-acylglycerophosphoglycerol, n-C12:0), encoded by NODE_1_length_662519_cov_5_597737_584 or NODE_2_length_619925_cov_5_787553_42.
- Glycerophosphoglycerol + H2O -> Glycerol 3-phosphate + Glycerol + H+ in the cytosol. Glycerophosphodiester phosphodiesterase (Glycerophosphoglycerol) (EC 3.1.4.46), encoded by NODE_2_length_619925_cov_5_787553_60.
- 2-Acyl-sn-glycero-3-phosphoglycerol (n-C14:1) + H2O -> Glycerophosphoglycerol + H+ + Tetradecenoate (n-C14:1) in the cytosol. Lysophospholipase L2 (2-acylglycerophosphoglycerol, n-C14:1), encoded by NODE_1_length_662519_cov_5_597737_584 or NODE_2_length_619925_cov_5_787553_42.
- 2-Acyl-sn-glycero-3-phosphoglycerol (n-C16:1) + H2O -> Glycerophosphoglycerol + H+ + Hexadecenoate (n-C16:1) in the cytosol. Lysophospholipase L2 (2-acylglycerophosphoglycerol, n-C16:1), encoded by NODE_1_length_662519_cov_5_597737_584 or NODE_2_length_619925_cov_5_787553_42.
- H2O + Phosphatidylglycerophosphate (didodecanoyl, n-C12:0) -> Phosphatidylglycerol (didodecanoyl, n-C12:0) + Phosphate in the periplasm. Phosphatidylglycerol phosphate phosphatase (periplasm, n-C14:0) (EC 3.1.3.27), encoded by NODE_3_length_419379_cov_5_791608_2.
- H2O + Phosphatidylglycerol (didodecanoyl, n-C12:0) -> 2-Acyl-sn-glycero-3-phosphoglycerol (n-C12:0) + Dodecanoate (n-C12:0) + H+ in the periplasm. Phospholipase A1 (phosphatidylglycerol, n-C12:0) (periplasm), encoded by NODE_1_length_662519_cov_5_597737_594.
- H2O + Phosphatidylglycerol (didodecanoyl, n-C12:0) -> 1-Acyl-sn-glycero-3-phosphoglycerol (n-C12:0) + Dodecanoate (n-C12:0) + H+ in the periplasm. Phospholipase A2 (phosphatidylglycerol, n-C12:0) (periplasm), encoded by NODE_1_length_662519_cov_5_597737_594.
- 1-Acyl-sn-glycero-3-phosphoglycerol (n-C12:0) + H2O -> Dodecanoate (n-C12:0) + Glycerophosphoglycerol + H+ in the periplasm. Lysophospholipase L1 (2-acylglycerophosphoglycerol, n-C12:0) (periplasm), encoded by NODE_7_length_243165_cov_5_580210_108.
- H2O + Phosphatidylglycerophosphate (ditetradecanoyl, n-C14:0) -> Phosphatidylglycerol (ditetradecanoyl, n-C14:0) + Phosphate in the periplasm. Phosphatidylglycerol phosphate phosphatase (periplasm, n-C14:0), encoded by NODE_3_length_419379_cov_5_791608_2.
- 2 Phosphatidylglycerol (ditetradecanoyl, n-C14:0) <-> Cardiolipin (tetratetradecanoyl, n-C14:0) + Glycerol in the periplasm. Cardiolipin synthase (periplasmic, n-C14:0), no gene assigned.
- Cardiolipin (tetratetradecanoyl, n-C14:0) + H2O -> H+ + 1,2-ditetradecanoyl-sn-glycerol 3-phosphate + Phosphatidylglycerol (ditetradecanoyl, n-C14:0) in the periplasm. Cardiolipin hydrolase (periplasm, n-C14:0), no gene assigned.
- H2O + 1,2-ditetradecanoyl-sn-glycerol 3-phosphate -> 1,2-Diacyl-sn-glycerol (ditetradecanoyl, n-C14:0) + Phosphate in the periplasm. Phosphatidate phosphatase (periplasmic, n-C14:0), no gene assigned.
- H2O + Phosphatidylglycerol (ditetradecanoyl, n-C14:0) -> 2-Acyl-sn-glycero-3-phosphoglycerol (n-C14:0) + H+ + Tetradecanoate (n-C14:0) in the periplasm. Phospholipase A1 (phosphatidylglycerol, n-C14:0) (periplasm), encoded by NODE_1_length_662519_cov_5_597737_594.
- 2 Phosphatidylglycerol (dihexadecanoyl, n-C16:0) <-> Cardiolipin (tetrahexadecanoyl, n-C16:0) + Glycerol in the periplasm. Cardiolipin synthase (periplasmic, n-C16:0), no gene assigned.
- Cardiolipin (tetrahexadecanoyl, n-C16:0) + H2O -> H+ + 1,2-dihexadecanoyl-sn-glycerol 3-phosphate + Phosphatidylglycerol (dihexadecanoyl, n-C16:0) in the periplasm. Cardiolipin hydrolase (periplasm, n-C16:0), no gene assigned.
- H2O + 1,2-dihexadecanoyl-sn-glycerol 3-phosphate -> 1,2-Diacyl-sn-glycerol (dihexadecanoyl, n-C16:0) + Phosphate in the periplasm. Phosphatidate phosphatase (periplasmic, n-C16:0) (EC 3.1.3.4), no gene assigned.
- H2O + Phosphatidylglycerol (dihexadecanoyl, n-C16:0) -> 2-Acyl-sn-glycero-3-phosphoglycerol (n-C16:0) + H+ + Hexadecanoate (n-C16:0) in the periplasm. Phospholipase A1 (phosphatidylglycerol, n-C16:0) (periplasm), encoded by NODE_1_length_662519_cov_5_597737_594.
- 2 Phosphatidylglycerol (dioctadecanoyl, n-C18:0) <-> Cardiolipin (tetraoctadecanoyl, n-C18:0) + Glycerol in the periplasm. Cardiolipin synthase (periplasmic, n-C18:0), no gene assigned.
- Cardiolipin (tetraoctadecanoyl, n-C18:0) + H2O -> H+ + 1,2-dioctadecanoyl-sn-glycerol 3-phosphate + Phosphatidylglycerol (dioctadecanoyl, n-C18:0) in the periplasm. Cardiolipin hydrolase (periplasm, n-C18:0), no gene assigned.
- H2O + 1,2-dioctadecanoyl-sn-glycerol 3-phosphate -> 1,2-Diacyl-sn-glycerol (dioctadecanoyl, n-C18:0) + Phosphate in the periplasm. Phosphatidate phosphatase (periplasmic, n-C18:0), no gene assigned.
- H2O + Phosphatidylglycerol (dioctadecanoyl, n-C18:0) -> 2-Acyl-sn-glycero-3-phosphoglycerol (n-C18:0) + H+ + Octadecanoate (n-C18:0) in the periplasm. Phospholipase A1 (phosphatidylglycerol, n-C18:0) (periplasm), encoded by NODE_1_length_662519_cov_5_597737_594.
- 2 Phosphatidylglycerol (dioctadec-11-enoyl, n-C18:1) <-> Cardiolipin (tetraoctadec-11-enoyl, n-C18:1) + Glycerol in the periplasm. Cardiolipin synthase (periplasmic, n-C18:1), no gene assigned.
- Cardiolipin (tetraoctadec-11-enoyl, n-C18:1) + H2O -> H+ + 1,2-dioctadec-11-enoyl-sn-glycerol 3-phosphate + Phosphatidylglycerol (dioctadec-11-enoyl, n-C18:1) in the periplasm. Cardiolipin hydrolase (periplasm, n-C18:1), no gene assigned.
- H2O + 1,2-dioctadec-11-enoyl-sn-glycerol 3-phosphate -> 1,2-Diacyl-sn-glycerol (dioctadec-11-enoyl, n-C18:1) + Phosphate in the periplasm. Phosphatidate phosphatase (periplasmic, n-C18:1), no gene assigned.
- H2O + Phosphatidylglycerol (dioctadec-11-enoyl, n-C18:1) -> 2-Acyl-sn-glycero-3-phosphoglycerol (n-C18:1) + H+ + Octadecenoate (n-C18:1) in the periplasm. Phospholipase A1 (phosphatidylglycerol, n-C18:1) (periplasm), encoded by NODE_1_length_662519_cov_5_597737_594.
- H2O + Phosphatidylglycerophosphate (ditetradec-7-enoyl, n-C14:1) -> Phosphatidylglycerol (ditetradec-7-enoyl, n-C14:1) + Phosphate in the periplasm. Phosphatidylglycerol phosphate phosphatase (periplasm, n-C14:1), encoded by NODE_3_length_419379_cov_5_791608_2.
- H2O + Phosphatidylglycerol (ditetradec-7-enoyl, n-C14:1) -> 2-Acyl-sn-glycero-3-phosphoglycerol (n-C14:1) + H+ + Tetradecenoate (n-C14:1) in the periplasm. Phospholipase A1 (phosphatidylglycerol, n-C14:1) (periplasm), encoded by NODE_1_length_662519_cov_5_597737_594.
- H2O + Phosphatidylglycerol (ditetradec-7-enoyl, n-C14:1) -> 1-Acyl-sn-glycero-3-phosphoglycerol (n-C14:1) + H+ + Tetradecenoate (n-C14:1) in the periplasm. Phospholipase A2 (phosphatidylglycerol, n-C14:1) (periplasm), encoded by NODE_1_length_662519_cov_5_597737_594.
- 1-Acyl-sn-glycero-3-phosphoglycerol (n-C14:1) + H2O -> Glycerophosphoglycerol + H+ + Tetradecenoate (n-C14:1) in the periplasm. Lysophospholipase L1 (2-acylglycerophosphoglycerol, n-C14:1) (periplasm), encoded by NODE_7_length_243165_cov_5_580210_108.
- H2O + Phosphatidylglycerophosphate (dihexadecanoyl, n-C16:0) -> Phosphatidylglycerol (dihexadecanoyl, n-C16:0) + Phosphate in the periplasm. Phosphatidylglycerol phosphate phosphatase (periplasm, n-C16:0) (EC 3.1.3.27), encoded by NODE_3_length_419379_cov_5_791608_2.
- H2O + Phosphatidylglycerophosphate (dihexadec-9-enoyl, n-C16:1) -> Phosphatidylglycerol (dihexadec-9-enoyl, n-C16:1) + Phosphate in the periplasm. Phosphatidylglycerol phosphate phosphatase (periplasm, n-C16:1) (EC 3.1.3.27), encoded by NODE_3_length_419379_cov_5_791608_2.
- H2O + Phosphatidylglycerol (dihexadec-9-enoyl, n-C16:1) -> 2-Acyl-sn-glycero-3-phosphoglycerol (n-C16:1) + H+ + Hexadecenoate (n-C16:1) in the periplasm. Phospholipase A1 (phosphatidylglycerol, n-C16:1) (periplasm), encoded by NODE_1_length_662519_cov_5_597737_594.
- H2O + Phosphatidylglycerol (dihexadec-9-enoyl, n-C16:1) -> 1-Acyl-sn-glycero-3-phosphoglycerol (n-C16:1) + H+ + Hexadecenoate (n-C16:1) in the periplasm. Phospholipase A2 (phosphatidylglycerol, n-C16:1) (periplasm), encoded by NODE_1_length_662519_cov_5_597737_594.
- 1-Acyl-sn-glycero-3-phosphoglycerol (n-C16:1) + H2O -> Glycerophosphoglycerol + H+ + Hexadecenoate (n-C16:1) in the periplasm. Lysophospholipase L1 (2-acylglycerophosphoglycerol, n-C16:1) (periplasm), encoded by NODE_7_length_243165_cov_5_580210_108.
- H2O + Phosphatidylglycerophosphate (dioctadecanoyl, n-C18:0) -> Phosphatidylglycerol (dioctadecanoyl, n-C18:0) + Phosphate in the periplasm. Phosphatidylglycerol phosphate phosphatase (periplasm, n-C18:0) (EC 3.1.3.27), encoded by NODE_3_length_419379_cov_5_791608_2.
- H2O + Phosphatidylglycerophosphate (dioctadec-11-enoyl, n-C18:1) -> Phosphatidylglycerol (dioctadec-11-enoyl, n-C18:1) + Phosphate in the periplasm. Phosphatidylglycerol phosphate phosphatase (periplasm, n-C18:1) (EC 3.1.3.27), encoded by NODE_3_length_419379_cov_5_791608_2.
- H2O + 1,2-didodecanoyl-sn-glycerol 3-phosphate -> 2-dodecanoyl-sn-glycerol 3-phosphate + Dodecanoate (n-C12:0) in the periplasm. Phospholipase A1 (phosphatidate, n-C12:0) (periplasm) (EC 3.1.1.32), encoded by NODE_1_length_662519_cov_5_597737_594.
- H2O + 1,2-ditetradec-7-enoyl-sn-glycerol 3-phosphate -> 2-tetradec-7-enoyl-sn-glycerol 3-phosphate + Tetradecenoate (n-C14:1) in the periplasm. Phospholipase A1 (phosphatidate, n-C14:1) (periplasm) (EC 3.1.1.32), encoded by NODE_1_length_662519_cov_5_597737_594.
- H2O + 1,2-dihexadec-9-enoyl-sn-glycerol 3-phosphate -> 2-hexadec-9-enoyl-sn-glycerol 3-phosphate + Hexadecenoate (n-C16:1) in the periplasm. Phospholipase A1 (phosphatidate, n-C16:1) (periplasm), encoded by NODE_1_length_662519_cov_5_597737_594.
- H2O + Phosphatidylethanolamine (didodecanoyl, n-C12:0) -> 2-Acyl-sn-glycero-3-phosphoethanolamine (n-C12:0) + Dodecanoate (n-C12:0) + H+ in the periplasm. Phospholipase A1 (phosphatidylethanolamine, n-C12:0) (periplasm), encoded by NODE_1_length_662519_cov_5_597737_594.
- H2O + Phosphatidylethanolamine (ditetradecanoyl, n-C14:0) -> 2-Acyl-sn-glycero-3-phosphoethanolamine (n-C14:0) + H+ + Tetradecanoate (n-C14:0) in the periplasm. Phospholipase A1 (phosphatidylethanolamine, n-C14:0) (periplasm), encoded by NODE_1_length_662519_cov_5_597737_594.
- H2O + Phosphatidylethanolamine (ditetradec-7-enoyl, n-C14:1) -> 2-Acyl-sn-glycero-3-phosphoethanolamine (n-C14:1) + H+ + Tetradecenoate (n-C14:1) in the periplasm. Phospholipase A1 (phosphatidylethanolamine, n-C14:1) (periplasm), encoded by NODE_1_length_662519_cov_5_597737_594.
- H2O + Phosphatidylethanolamine (dihexadecanoyl, n-C16:0) -> 2-Acyl-sn-glycero-3-phosphoethanolamine (n-C16:0) + H+ + Hexadecanoate (n-C16:0) in the periplasm. Phospholipase A1 (phosphatidylethanolamine, n-C16:0) (periplasm) (EC 3.1.1.32), encoded by NODE_1_length_662519_cov_5_597737_594.
- H2O + Phosphatidylethanolamine (dihexadec-9enoyl, n-C16:1) -> 2-Acyl-sn-glycero-3-phosphoethanolamine (n-C16:1) + H+ + Hexadecenoate (n-C16:1) in the periplasm. Phospholipase A1 (phosphatidylethanolamine, n-C16:1) (periplasm), encoded by NODE_1_length_662519_cov_5_597737_594.
- H2O + Phosphatidylethanolamine (dioctadecanoyl, n-C18:0) -> 2-Acyl-sn-glycero-3-phosphoethanolamine (n-C18:0) + H+ + Octadecanoate (n-C18:0) in the periplasm. Phospholipase A1 (phosphatidylethanolamine, n-C18:0) (periplasm) (EC 3.1.1.32), encoded by NODE_1_length_662519_cov_5_597737_594.
- H2O + Phosphatidylethanolamine (dioctadec-11-enoyl, n-C18:1) -> 2-Acyl-sn-glycero-3-phosphoethanolamine (n-C18:1) + H+ + Octadecenoate (n-C18:1) in the periplasm. Phospholipase A1 (phosphatidylethanolamine, n-C18:1) (periplasm), encoded by NODE_1_length_662519_cov_5_597737_594.
- H2O + 1,2-didodecanoyl-sn-glycerol 3-phosphate -> 1-dodecanoyl-sn-glycerol 3-phosphate + Dodecanoate (n-C12:0) + H+ in the periplasm. Phospholipase A2 (phosphatidate, n-C12:0) (periplasm) (EC 3.1.1.4), encoded by NODE_1_length_662519_cov_5_597737_594.
- 1-dodecanoyl-sn-glycerol 3-phosphate + H2O -> Dodecanoate (n-C12:0) + Glycerol 3-phosphate + H+ in the periplasm. Lysophospholipase L1 (2-acylglycerophosphotidate, n-C12:0) (periplasm) (EC 3.1.1.5), encoded by NODE_7_length_243165_cov_5_580210_108.
- H2O + 1,2-ditetradec-7-enoyl-sn-glycerol 3-phosphate -> 1-tetradec-7-enoyl-sn-glycerol 3-phosphate + H+ + Tetradecenoate (n-C14:1) in the periplasm. Phospholipase A2 (phosphatidate, n-C14:1) (periplasm) (EC 3.1.1.4), encoded by NODE_1_length_662519_cov_5_597737_594.
- 1-tetradec-7-enoyl-sn-glycerol 3-phosphate + H2O -> Glycerol 3-phosphate + H+ + Tetradecenoate (n-C14:1) in the periplasm. Lysophospholipase L1 (2-acylglycerophosphotidate, n-C14:1) (periplasm) (EC 3.1.1.5), encoded by NODE_7_length_243165_cov_5_580210_108.
- H2O + 1,2-dihexadec-9-enoyl-sn-glycerol 3-phosphate -> 1-hexadec-9-enoyl-sn-glycerol 3-phosphate + H+ + Hexadecenoate (n-C16:1) in the periplasm. Phospholipase A2 (phosphatidate, n-C16:1) (periplasm), encoded by NODE_1_length_662519_cov_5_597737_594.
- 1-hexadec-9-enoyl-sn-glycerol 3-phosphate + H2O -> Glycerol 3-phosphate + H+ + Hexadecenoate (n-C16:1) in the periplasm. Lysophospholipase L1 (2-acylglycerophosphotidate, n-C16:1) (periplasm), encoded by NODE_7_length_243165_cov_5_580210_108.
- H2O + Phosphatidylethanolamine (didodecanoyl, n-C12:0) -> 1-Acyl-sn-glycero-3-phosphoethanolamine (n-C12:0) + Dodecanoate (n-C12:0) + H+ in the periplasm. Phospholipase A2 (phosphatidylethanolamine, n-C12:0) (periplasm), encoded by NODE_1_length_662519_cov_5_597737_594.
- 1-Acyl-sn-glycero-3-phosphoethanolamine (n-C12:0) + H2O -> Dodecanoate (n-C12:0) + Sn-Glycero-3-phosphoethanolamine + H+ in the periplasm. Lysophospholipase L1 (2-acylglycerophosphoethanolamine, n-C12:0) (periplasm), encoded by NODE_7_length_243165_cov_5_580210_108.
- H2O + Phosphatidylethanolamine (ditetradec-7-enoyl, n-C14:1) -> 1-Acyl-sn-glycero-3-phosphoethanolamine (n-C14:1) + H+ + Tetradecenoate (n-C14:1) in the periplasm. Phospholipase A2 (phosphatidylethanolamine, n-C14:1) (periplasm), encoded by NODE_1_length_662519_cov_5_597737_594.
- 1-Acyl-sn-glycero-3-phosphoethanolamine (n-C14:1) + H2O -> Sn-Glycero-3-phosphoethanolamine + H+ + Tetradecenoate (n-C14:1) in the periplasm. Lysophospholipase L1 (2-acylglycerophosphoethanolamine, n-C14:1) (periplasm), encoded by NODE_7_length_243165_cov_5_580210_108.
- H2O + Phosphatidylethanolamine (dihexadec-9enoyl, n-C16:1) -> 1-Acyl-sn-glycero-3-phosphoethanolamine (n-C16:1) + H+ + Hexadecenoate (n-C16:1) in the periplasm. Phospholipase A2 (phosphatidylethanolamine, n-C16:1) (periplasm), encoded by NODE_1_length_662519_cov_5_597737_594.
- 1-Acyl-sn-glycero-3-phosphoethanolamine (n-C16:1) + H2O -> Sn-Glycero-3-phosphoethanolamine + H+ + Hexadecenoate (n-C16:1) in the periplasm. Lysophospholipase L1 (2-acylglycerophosphoethanolamine, n-C16:1) (periplasm), encoded by NODE_7_length_243165_cov_5_580210_108.

Genes: NODE_1_length_662519_cov_5_597737_58, NODE_1_length_662519_cov_5_597737_573, NODE_1_length_662519_cov_5_597737_577, NODE_4_length_334280_cov_5_907137_146, NODE_4_length_334280_cov_5_907137_123, NODE_3_length_419379_cov_5_791608_254, NODE_7_length_243165_cov_5_580210_142, NODE_14_length_69444_cov_6_043248_25, NODE_12_length_109609_cov_5_806029_67, NODE_2_length_619925_cov_5_787553_60, NODE_7_length_243165_cov_5_580210_108, NODE_1_length_662519_cov_5_597737_584, NODE_2_length_619925_cov_5_787553_42, NODE_3_length_419379_cov_5_791608_2, NODE_1_length_662519_cov_5_597737_305, NODE_1_length_662519_cov_5_597737_594, NODE_2_length_619925_cov_5_787553_61